D-Glutamine and D-glutamate metabolism in Clostridium sp. C105KSO15
Subsystem of 1776047.0 (lanl/friendlyNets), a genome-scale metabolic model of Clostridium sp. C105KSO15. It holds 3 reactions and 3 genes.
The model file names no subsystems; reactions are grouped by the subsystem or pathway that their identifiers have in BiGG, VMH, KEGG or MetaCyc, so a group may be only a fragment of its pathway.

- UDP-MurNAc + ATP + L-Alanine → UDP-N-acetylmuramoyl-L-alanine + ADP + Phosphate + H+ in the cytosol. UDP-N-acetylmuramate:L-alanine ligase (ADP-forming) (EC 6.3.2.8), encoded by WP_089991195.1.
- ATP + D-Glutamate + UDP-N-acetylmuramoyl-L-alanine → ADP + Phosphate + H+ + UDP-N-acetylmuramoyl-L-alanyl-D-glutamate in the cytosol. UDP-N-acetylmuramoyl-L-alanine:D-glutamate ligase(ADP-forming) (EC 6.3.2.9), encoded by WP_089995670.1.
- L-Glutamate ⇌ D-Glutamate in the cytosol. glutamate racemase (EC 5.1.1.3), encoded by WP_089988207.1.

Genes: WP_089991195.1, WP_089995670.1, WP_089988207.1